Cardiolipin Biosynthesis CL(18:0/18:0/18:1(9Z)/16:1(9Z)) (SMP0078238, PW079254)

Organism: Bos taurus
Category: Metabolite Pathway / Metabolic
Propagated by homology from SMP0028040

Summary
Cardiolipin (CL) is an important component of the inner mitochondrial membrane where it constitutes about 20% of the total lipid composition. It is essential for the optimal function of numerous enzymes that are involved in mitochondrial energy metabolism. (Wikipedia) Cardiolipin biosynthesis occurs mainly in the mitochondria, but there also exists an alternative synthesis route for CDP-diacylglycerol that takes place in the endoplasmic reticulum. This second route may supplement this pathway. All membrane-localized enzymes are coloured dark green in the image. First, dihydroxyacetone phosphate (or glycerone phosphate) from glycolysis is used by the cytosolic enzyme glycerol-3-phosphate dehydrogenase [NAD(+)] to synthesize sn-glycerol 3-phosphate. Second, the mitochondrial outer membrane enzyme glycerol-3-phosphate acyltransferase esterifies an acyl-group to the sn-1 position of sn-glycerol 3-phosphate to form 1-acyl-sn-glycerol 3-phosphate (lysophosphatidic acid or LPA). Third, the enzyme 1-acyl-sn-glycerol-3-phosphate acyltransferase converts LPA into phosphatidic acid (PA or 1,2-diacyl-sn-glycerol 3-phosphate) by esterifying an acyl-group to the sn-2 position of the glycerol backbone. PA is then transferred to the inner mitochondrial membrane to continue cardiolipin synthesis. Fourth, magnesium-dependent phosphatidate cytidylyltransferase catalyzes the conversion of PA into CDP-diacylglycerol. Fifth, CDP-diacylglycerol--glycerol-3-phosphate 3-phosphatidyltransferase synthesizes phosphatidylglycerophosphate (PGP). Sixth, phosphatidylglycerophosphatase and protein-tyrosine phosphatase dephosphorylates PGP to form phosphatidylglycerol (PG). Last, cardiolipin synthase catalyzes the synthesis of cardiolipin by transferring a phosphatidyl group from a second CDP-diacylglycerol to PG. It requires a divalent metal cation cofactor.

Proteins
Glycerol-3-phosphate dehydrogenase [NAD(+)], cytoplasmic (GPD1, Q5EA88); Phosphatidate cytidylyltransferase 2 (CDS2, A0JNC1); Dihydroxyacetone phosphate acyltransferase (GNPAT, A4IF87); CDP-diacylglycerol--glycerol-3-phosphate 3-phosphatidyltransferase, mitochondrial (PGS1, Q2KJ28); CRLS1 protein (CRLS1, A5PJS7); Protein tyrosine phosphatase, mitochondrial 1 (PTPMT1, Q2NKZ7); 1-acyl-sn-glycerol-3-phosphate acyltransferase delta (AGPAT4, Q5E9R2)

Metabolites
CDP-DG(18:0/18:0); CDP-DG(18:1(9Z)/16:1(9Z)); CL(18:0/18:0/18:1(9Z)/16:1(9Z)); Coenzyme A; Cytidine monophosphate; Cytidine triphosphate; Dihydroxyacetone phosphate; Glycerol 3-phosphate; Hydrogen Ion; LPA(18:0/0:0); NAD; NADH; PA(18:0/18:0); PG(18:0/18:0); PGP(18:0/18:0); Phosphate; Pyrophosphate; Stearoyl-CoA; Water

Reactions
1. NADH + Dihydroxyacetone phosphate + Hydrogen Ion => NAD + Glycerol 3-phosphate; catalysed by Glycerol-3-phosphate dehydrogenase [NAD(+)], cytoplasmic (GPD1)
2. Stearoyl-CoA + Glycerol 3-phosphate => Coenzyme A + LPA(18:0/0:0); catalysed by Dihydroxyacetone phosphate acyltransferase (GNPAT)
3. Stearoyl-CoA + LPA(18:0/0:0) => Coenzyme A + PA(18:0/18:0); catalysed by 1-acyl-sn-glycerol-3-phosphate acyltransferase delta (AGPAT4)
4. Transport: PA(18:0/18:0) [Mitochondrial Outer Membrane] => PA(18:0/18:0) [Mitochondrial Inner Membrane]
5. Cytidine triphosphate + PA(18:0/18:0) => Pyrophosphate + CDP-DG(18:0/18:0); catalysed by Phosphatidate cytidylyltransferase 2 (CDS2); EC 2.7.7.41
6. CDP-DG(18:0/18:0) + Glycerol 3-phosphate => Cytidine monophosphate + PGP(18:0/18:0); catalysed by CDP-diacylglycerol--glycerol-3-phosphate 3-phosphatidyltransferase, mitochondrial (PGS1); EC 2.7.8.5
7. Water + PGP(18:0/18:0) => PG(18:0/18:0) + Phosphate; catalysed by Protein tyrosine phosphatase, mitochondrial 1 (PTPMT1)
8. PG(18:0/18:0) + CDP-DG(18:1(9Z)/16:1(9Z)) => Cytidine monophosphate + CL(18:0/18:0/18:1(9Z)/16:1(9Z)); catalysed by CRLS1 protein (CRLS1)

Linked pathways
Glycolysis via Dihydroxyacetone phosphate

References
PMID 22409430, PMID 16305752, PMID 19393038